AraRoot (ssbio/AraRoot): oxalate biosynthesis
Organism: Arabidopsis thaliana
3 reactions.
The model file names no subsystems; reactions are grouped by the subsystem or pathway that their identifiers have in BiGG, VMH, KEGG or MetaCyc, so a group may be only a fragment of its pathway.

- H2O + Oxaloacetate <-> Acetate + Oxalate in the cytosol. Oxaloacetate acetylhydrolase, no gene assigned.
- H2O + Oxaloacetate <-> Acetate + Oxalate in the mitochondrion. Oxaloacetate acetylhydrolase, no gene assigned.
- H2O + Oxaloacetate <-> Acetate + Oxalate in the compartment p. Oxaloacetate acetylhydrolase, no gene assigned.